Flavonoid, isoflavonoid, and polyphenol metabolism in Escherichia coli F11
Subsystem of AGORA2 Escherichia coli F11, a genome-scale metabolic model of Escherichia coli F11, version 2.01. It holds 23 reactions and 23 genes.

- S-Adenosyl-L-methionine + zymosterol <=> S-Adenosyl-L-homocysteine + Fecosterol + H+ in the cytosol. S-Adenosyl-L-methionine:zymosterol C-methyltransferase, encoded by WP_000816232.1 or ECF11_RS06375.
- S-Adenosyl-L-methionine + Cycloartenol <=> 24-Methylenecycloartanol + S-Adenosyl-L-homocysteine + H+ in the cytosol. S-Adenosyl-L-methionine: Cycloartenol Methyltransferase, encoded by ECF11_RS06375 or WP_000816232.1.
- Protein N6,N6-dimethyl-L-lysine + S-Adenosyl-L-methionine <=> Protein N6,N6,N6-trimethyl-L-lysine + S-Adenosyl-L-homocysteine in the cytosol. S-Adenosyl-L-methionine:cytochrome-c-L-lysine N6-methyltransferase, encoded by ECF11_RS25780 or ECF11_RS01530.
- S-Adenosyl-L-methionine + Calmodulin L-lysine <=> S-Adenosyl-L-homocysteine + Calmodulin N6-methyl-L-lysine + H+ in the cytosol. S-Adenosyl-L-methionine:calmodulin-L-lysine N6-methyltransferase, encoded by ECF11_RS01530 or ECF11_RS25780.
- 16-Methoxy-2,3-dihydro-3-hydroxytabersonine + S-Adenosyl-L-methionine <=> S-Adenosyl-L-homocysteine + Deacetoxyvindoline + H+ in the cytosol. S-adenosyl-L-methionine:16-methoxy-2,3-dihydro-3-hydroxytabersonine N-methyltransferase, encoded by ECF11_RS15295 or WP_000805441.1.
- S-Adenosyl-L-methionine + Apigenin <=> Acacetin + S-Adenosyl-L-homocysteine + H+ in the cytosol. S-Adenosyl-L-methionine:5,7,4-trihydroxyflavone 4-O-methyltransferase, encoded by ECF11_RS18575 or WP_000098896.1.
- Caffeoyl-CoA + Pelargonidin 3,5-di-beta-D-glucoside <=> CoA + H+ + Pelargonidin 3-glucoside 5-caffeoylglucoside in the cytosol. hydroxycinnamoyl-CoA:anthocyanidin 3,5-diglucoside 5-O-glucoside-6-O-hydroxycinnamoyltransferase, encoded by ECF11_RS02155.
- Caffeoyl-CoA + Delphinidin 3,5-diglucoside <=> CoA + Delphinidin 3-glucoside 5-caffoyl-glucoside + H+ in the cytosol. hydroxycinnamoyl-CoA:anthocyanidin 3,5-diglucoside 5-O-glucoside-6-O-hydroxycinnamoyltransferase, encoded by ECF11_RS02155.
- 4-coumaroyl-CoA(4-) + Pelargonidin 3,5-di-beta-D-glucoside <=> Pelargonidin 3-O-beta-D-glucoside 5-O-(6-coumaroyl-beta-D-glucoside) + CoA in the cytosol. hydroxycinnamoyl-CoA:anthocyanidin 3,5-diglucoside 5-O-glucoside-6-O-hydroxycinnamoyltransferase, encoded by ECF11_RS02155.
- 4-coumaroyl-CoA(4-) + Delphinidin 3,5-diglucoside <=> Delphinidin 3-O-beta-D-glucoside 5-O-(6-coumaroyl-beta-D-glucoside) + CoA in the cytosol. hydroxycinnamoyl-CoA:anthocyanidin 3,5-diglucoside 5-O-glucoside-6-O-hydroxycinnamoyltransferase, encoded by ECF11_RS02155.
- Caffeoyl-CoA + Cyanin <=> Cyanidin 3-glucoside 5-caffeoylglucoside + CoA + H+ in the cytosol. hydroxycinnamoyl-CoA:anthocyanidin 3,5-diglucoside 5-O-glucoside-6-O-hydroxycinnamoyltransferase, encoded by ECF11_RS02155.
- 4-coumaroyl-CoA(4-) + Cyanin <=> Cyanidin 3-O-beta-D-glucoside 5-O-(6-coumaroyl-beta-D-glucoside) + CoA in the cytosol. hydroxycinnamoyl-CoA:anthocyanidin 3,5-diglucoside 5-O-glucoside-6-O-hydroxycinnamoyltransferase, encoded by ECF11_RS02155.
- Kievitone hydrate <=> H2O + Kievitone in the cytosol. Kievitone-hydrate hydro-lyase, encoded by ECF11_RS05800.
- 4-Methylumbelliferyl acetate + H2O <=> Acetate + H+ + Hymecromone in the cytosol. 4-Methylumbelliferyl-acetate acylhydrolase, encoded by WP_000801820.1 or ECF11_RS20020.
- anthranilate + Malonyl-CoA <=> CoA + N-Malonylanthranilate in the cytosol. Malonyl-CoA:anthranilate N-malonyltransferase, encoded by WP_001186656.1 or ECF11_RS15145.
- NAD+ + (R)-Mandelate <=> Benzoylformate + H+ + NADH in the cytosol. (R)-mandelate:NAD+ 2-oxidoreductase, encoded by ECF11_RS08425 or WP_000799949.1 or WP_001289157.1.
- O2 + Quercetin <=> 2-Protocatechoylphloroglucinolcarboxylate + carbon monoxide in the cytosol. quercetin:oxygen 2,3-oxidoreductase (decyclizing), encoded by WP_000639816.1.
- H2O + NAD+ + (R)-(+)-Citronellal <=> Citronellate + 2 H+ + NADH in the cytosol. (R)-(+)-Citronellal:NAD+ Oxidoreductase, encoded by WP_001289157.1 or WP_000799949.1 or ECF11_RS08425.
- H2O + NAD+ + (S)-3,7-Dimethyloct-6-enal <=> Citronellate + 2 H+ + NADH in the cytosol. (S)-(-)-Citronellal:NAD+ Oxidoreductase, encoded by ECF11_RS08425 or WP_001289157.1 or WP_000799949.1.
- NADP+ + Thiomorpholine 3-carboxylate <=> 3,4-Dehydrothiomorpholine-3-carboxylate + H+ + NADPH in the cytosol. thiomorpholine-3-carboxylate:NADP+ 5,6-oxidoreductase, encoded by WP_001028104.1 or WP_001179442.1 or ECF11_RS11790.
- NAD+ + Thiomorpholine 3-carboxylate <=> 3,4-Dehydrothiomorpholine-3-carboxylate + H+ + NADH in the cytosol. thiomorpholine-3-carboxylate:NAD+ 5,6-oxidoreductase, encoded by WP_001028104.1 or WP_001179442.1 or ECF11_RS11790.
- Violaxanthin <=> Neoxanthin in the cytosol. violaxanthin-neoxanthin isomerase (epoxide-opening), encoded by ECF11_RS17115 or ECF11_RS22765.
- 9-cis-Neoxanthin <=> 9-cis-Violaxanthin in the cytosol. violaxanthin-neoxanthin isomerase (epoxide-opening), encoded by ECF11_RS22765 or ECF11_RS17115.